D-Amino acid metabolism - Erwinia sp. Ejp617
KEGG pathway erj00470
Organism: Erwinia sp. Ejp617 (Prokaryotes > Bacteria > Enterobacteria > Erwinia)
Projected from a reference pathway through KEGG orthologs, so not all of it need apply to this organism.
Class: Metabolism > Metabolism of other amino acids

Hydroxyproline degradation, trans-4-hydroxy-L-proline => 2-oxoglutarate (module M00948, complete in this genome):
1. Hydroxyproline <=> cis-4-Hydroxy-D-proline (R03296, EC 5.1.1.8). Catalysed by 4-hydroxyproline epimerase: EJP617_00540.
2. cis-4-Hydroxy-D-proline => 1-Pyrroline-4-hydroxy-2-carboxylate. cis-4-Hydroxy-D-proline + Acceptor <=> 1-Pyrroline-4-hydroxy-2-carboxylate + Reduced acceptor (R11428, EC 1.5.99.-). Catalysed by D-hydroxyproline dehydrogenase subunit beta: EJP617_00530; D-hydroxyproline dehydrogenase subunit alpha: EJP617_00510; D-hydroxyproline dehydrogenase subunit gamma: EJP617_00520.
3. 1-Pyrroline-4-hydroxy-2-carboxylate => 2,5-Dioxopentanoate. 1-Pyrroline-4-hydroxy-2-carboxylate + H2O <=> 2,5-Dioxopentanoate + Ammonia (R02280, EC 3.5.4.22). Catalysed by 1-pyrroline-4-hydroxy-2-carboxylate deaminase: EJP617_00560.
4. 2,5-Dioxopentanoate => 2-Oxoglutarate. 2,5-Dioxopentanoate + NADP+ + H2O <=> 2-Oxoglutarate + NADPH + H+ (R00264, EC 1.2.1.26). Catalysed by 2,5-dioxopentanoate dehydrogenase: EJP617_00500.

Further reactions:
  L-Alanine <=> D-Alanine (R00401, EC 5.1.1.1). Catalysed by alanine racemase: dadB (EJP617_30750).
  D-Alanine => D-Alanyl-D-alanine. ATP + 2 D-Alanine <=> ADP + Orthophosphate + D-Alanyl-D-alanine (R01150, EC 6.3.2.4). Catalysed by D-alanine-D-alanine ligase: ddl (EJP617_03490).
  D-Glutamine => D-Glutamate. D-Glutamine + H2O <=> D-Glutamate + Ammonia (R01579, EC 3.5.1.2). Catalysed by glutaminase: glsA (EJP617_29300).
  D-Glutamate => UDP-N-acetylmuramoyl-L-alanyl-D-glutamate. ATP + UDP-N-acetylmuramoyl-L-alanine + D-Glutamate <=> ADP + Orthophosphate + UDP-N-acetylmuramoyl-L-alanyl-D-glutamate (R02783, EC 6.3.2.9). Catalysed by UDP-N-acetylmuramoylalanine--D-glutamate ligase: murD (EJP617_03530).
  N-Acetyl-D-glutamate <=> N-Acetyl-L-glutamate (R13097, EC 5.1.1.25). Catalysed by L-Ala-D/L-Glu epimerase / N-acetyl-D-glutamate racemase: EJP617_29790.
  L-Glutamate <=> D-Glutamate (R00260, EC 5.1.1.3). Catalysed by glutamate racemase: murI (EJP617_13320).
  D-Phenylalanine => Phenylpyruvate. D-Phenylalanine + H2O + Quinone <=> Phenylpyruvate + Ammonia + Hydroquinone (R01374, EC 1.4.5.1). Catalysed by D-amino-acid dehydrogenase: dadA (EJP617_30760).
  LL-2,6-Diaminoheptanedioate <=> meso-2,6-Diaminoheptanedioate (R02735, EC 5.1.1.7). Catalysed by diaminopimelate epimerase: dapF (EJP617_14010).
  meso-2,6-Diaminoheptanedioate => L-Lysine. meso-2,6-Diaminoheptanedioate <=> L-Lysine + CO2 (R00451, EC 4.1.1.20). Catalysed by diaminopimelate decarboxylase: lysA (EJP617_18150).

Modules complete in this genome:
  Hydroxyproline degradation, trans-4-hydroxy-L-proline => 2-oxoglutarate (M00948)
